AGORA2 Bacillus atrophaeus ATCC 9372 2: Glycolysis/gluconeogenesis
Organism: Bacillus atrophaeus ATCC 9372 2
34 reactions and 66 genes.

- H2O + Salicin 6-phosphate => 2-(Hydroxymethyl)phenol + D-Glucose 6-phosphate in the cytosol. 6-phospho-beta-glucosidase (EC 3.2.1.86), encoded by WP_003325267.1 or BATR722_RS05170 or licH [WP_003326353.1] or BATR722_RS06790 or WP_003326257.1 or BATR722_RS00080 or BATR722_RS13805.
- D-Glucose 6-phosphate <=> beta-D-glucose 6-phosphate in the cytosol. alpha-D-Glucose 6-phosphate ketol-isomerase (EC 5.3.1.9), encoded by BATR722_RS12790 or AAHT65_RS01490 [WP_003327190.1].
- beta-D-glucose 6-phosphate <=> D-Fructose 6-phosphate in the cytosol. beta-D-Glucose 6-phosphate ketol-isomerase (EC 5.3.1.9), encoded by AAHT65_RS01490 [WP_003327190.1] or BATR722_RS12790.
- ATP + D-Fructose 6-phosphate => ADP + D-Fructose 1,6-bisphosphate + H+ in the cytosol. Phosphofructokinase (EC 2.7.1.11), encoded by 723892.3.3285_22.peg.
- D-Fructose 1,6-bisphosphate <=> Dihydroxyacetone phosphate + Glyceraldehyde 3-phosphate in the cytosol. Fructose-Bisphosphate Aldolase (EC 4.1.2.13), encoded by 723892.3.169_5.peg.
- Dihydroxyacetone phosphate <=> Glyceraldehyde 3-phosphate in the cytosol. Triose-Phosphate Isomerase (EC 5.3.1.1), encoded by 723892.3.907_45.peg.
- Glyceraldehyde 3-phosphate + NAD+ + phosphate <=> 3-Phospho-D-glyceroyl phosphate + H+ + NADH in the cytosol. Glyceraldehyde-3-Phosphate Dehydrogenase (EC 1.2.1.12, 1.2.1.59), encoded by 723892.3.910_11.peg.
- 3-Phospho-D-glyceroyl phosphate + H2O => 3-Phospho-D-glycerate + H+ + phosphate in the cytosol. Acylphosphatase (EC 3.6.1.7), encoded by BATR722_RS11135.
- 3-Phospho-D-glycerate + ATP <=> 3-Phospho-D-glyceroyl phosphate + ADP in the cytosol. Phosphoglycerate Kinase (EC 2.7.2.3), encoded by 723892.3.908_30.peg.
- Glyceraldehyde 3-phosphate + NADP+ + phosphate <=> 3-Phospho-D-glyceroyl phosphate + H+ + NADPH in the cytosol. D-Glyceraldehyde-3-phosphate:NADP+ oxidoreductase(phosphorylating) (EC 1.2.1.13, 1.2.1.59), encoded by 723892.3.2698_12.peg or 723892.3.2998_12.peg or 723892.3.3267_15.peg.
- D-Glycerate 2-phosphate <=> 3-Phospho-D-glycerate in the cytosol. Phosphoglycerate Mutase (EC 5.4.2.1, 5.4.2.11, 5.4.2.12), encoded by 723892.3.906_34.peg.
- D-Fructose 1,6-bisphosphate + H2O => D-Fructose 6-phosphate + phosphate in the cytosol. Fructose-Bisphosphatase (EC 3.1.3.11), encoded by 723892.3.172_10.peg or 723892.3.3034_9.peg.
- D-Glucose 6-phosphate <=> D-Fructose 6-phosphate in the cytosol. Glucose-6-Phosphate Isomerase (EC 5.3.1.9), encoded by 723892.3.2734_27.peg.
- D-Glucose 1-phosphate <=> D-Glucose 6-phosphate in the cytosol. Phosphoglucomutase (EC 5.4.2.2, 5.4.2.5, 5.4.2.8), encoded by BATR722_RS17750 or WP_003327830.1.
- H2O + Salicin 6-phosphate => 2-(Hydroxymethyl)phenol + beta-D-glucose 6-phosphate in the cytosol. Salicin 6 phosphate glucohydrolase (EC 3.2.1.86), encoded by (BATR722_RS13805 or BATR722_RS00080 or WP_003326257.1 or BATR722_RS06790 or licH [WP_003326353.1] or BATR722_RS05170 or WP_003325267.1) or (licH [WP_003326353.1] or BATR722_RS06790 or WP_003325267.1 or BATR722_RS05170 or BATR722_RS13805 or BATR722_RS00080 or WP_003326257.1).
- Arbutin 6-phosphate + H2O => D-Glucose 6-phosphate + Hydroquinone in the cytosol. Arbutin 6-phosphate glucohydrolase (EC 3.2.1.86), encoded by BATR722_RS05170 or WP_003325267.1 or licH [WP_003326353.1] or BATR722_RS06790 or BATR722_RS00080 or WP_003326257.1 or BATR722_RS13805.
- Arbutin 6-phosphate + H2O => beta-D-glucose 6-phosphate + Hydroquinone in the cytosol. Arbutin 6-phosphate glucohydrolase (EC 3.2.1.86), encoded by (BATR722_RS06790 or licH [WP_003326353.1] or BATR722_RS05170 or WP_003325267.1 or BATR722_RS13805 or BATR722_RS00080 or WP_003326257.1) or (WP_003325267.1 or BATR722_RS05170 or BATR722_RS06790 or licH [WP_003326353.1] or BATR722_RS00080 or WP_003326257.1 or BATR722_RS13805).
- Ethanol + NAD+ <=> Acetaldehyde + H+ + NADH in the cytosol. alcohol dehydrogenase (ethanol) (EC 1.1.1.1, 1.1.1.71), encoded by (WP_003327219.1 or WP_003327856.1 or WP_003327930.1 or BATR722_RS16775 or WP_003326009.1) or (WP_003326009.1 or BATR722_RS16775 or WP_003327930.1 or WP_003327856.1 or WP_003327219.1).
- Acetaldehyde + H2O + NAD+ => Acetate + 2 H+ + NADH in the cytosol. Aldehyde Dehydrogenase (Acetaldehyde, NAD) (EC 1.2.1.3, 1.2.1.5), encoded by WP_003326441.1 or BATR722_RS14080 or WP_003327962.1 or BATR722_RS00425 or WP_003326192.1 or WP_003328354.1 or BATR722_RS10340 or BATR722_RS10635.
- Acetate + ATP + CoA => Acetyl-CoA + AMP + Diphosphate in the cytosol. Acetyl Coenzyme A Synthetase (EC 6.2.1.1), encoded by BATR722_RS15670.
- S-Acetyldihydrolipoamide + CoA <=> Acetyl-CoA + dihydrolipoamide in the cytosol. pyruvate dehydrogenase (dihydrolipoamide) reversible (EC 2.3.1.12), encoded by BATR722_RS02855 or BATR722_RS11335.
- dihydrolipoamide + NAD+ => H+ + lipoamide + NADH in the cytosol. pyruvate dehydrogenase (dihydrolipoamide dehydrogenase) (EC 1.8.1.4), encoded by BATR722_RS08385 or BATR722_RS02850 or BATR722_RS11340.
- D-Glyceraldehyde + H2O + NAD+ => D-glycerate + 2 H+ + NADH in the cytosol. aldehyde dehydrogenase D glyceraldehyde NAD, encoded by BATR722_RS10340 or BATR722_RS10635 or WP_003326192.1 or WP_003328354.1 or WP_003327962.1 or BATR722_RS00425 or WP_003326441.1 or BATR722_RS14080.
- 6-Phospho-beta-D-glucosyl-(1,4)-D-glucose + H2O => D-Glucose 6-phosphate + D-glucose in the cytosol. 6-phospho-beta-glucosidase (EC 3.2.1.86), encoded by (BATR722_RS05170 or WP_003325267.1 or licH [WP_003326353.1] or BATR722_RS06790 or BATR722_RS00080 or WP_003326257.1 or BATR722_RS13805) or (WP_003325267.1 or BATR722_RS05170 or licH [WP_003326353.1] or BATR722_RS06790 or BATR722_RS00080 or WP_003326257.1 or BATR722_RS13805).
- ATP + D-glucose => ADP + D-Glucose 6-phosphate + H+ in the cytosol. Hexokinase (D-Glucose:ATP) (EC 2.7.1.1, 2.7.1.2), encoded by BATR722_RS08785 or WP_003325412.1.
- D-Glycerate 2-phosphate <=> H2O + Phosphoenolpyruvate in the cytosol. Enolase (EC 4.2.1.11), encoded by 723892.3.905_3.peg.
- ADP + H+ + Phosphoenolpyruvate => ATP + Pyruvate in the cytosol. Pyruvate Kinase (EC 2.7.1.40), encoded by 723892.3.3284_36.peg.
- L-lactate + NAD+ <=> H+ + NADH + Pyruvate in the cytosol. L-Lactate Dehydrogenase (EC 1.1.1.27), encoded by (BATR722_RS06575 or WP_003328025.1) or (WP_003328025.1 or BATR722_RS06575).
- ATP + D-Fructose 1-phosphate => ADP + D-Fructose 1,6-bisphosphate + H+ in the cytosol. fructose-1-phosphate kinase (EC 2.7.1.56), encoded by ((WP_003327237.1 or BATR722_RS02960) and unknown gene) or (BATR722_RS00285 or WP_003326406.1).
- D-Fructose 1-phosphate + H2O => D-Fructose + phosphate in the cytosol. fructose-1-phosphatase, encoded by WP_003327640.1.
- ATP + D-Glucose 1-phosphate + H+ => ADP alpha-D-glucoside(2-) + Diphosphate in the cytosol. glucose-1-phosphate adenylyltransferase (EC 2.7.7.27), encoded by (WP_003324902.1 or BATR722_RS16270 or WP_003324903.1) and BATR722_RS16265.
- ATP + beta D-glucose => ADP + beta-D-glucose 6-phosphate + H+ in the cytosol. ATPD-glucose 6-phosphotransferase (EC 2.7.1.1), encoded by WP_003325412.1 or BATR722_RS08785.
- 3-Phospho-D-erythronate <=> H2O + Phosphoenol-4-deoxy-3-tetrulosonate in the cytosol. 3-Phospho-D-erythronate hydro-lyase, encoded by WP_003324919.1 or BATR722_RS16190.
- ATP + D-Tagatose 6-phosphate => ADP + H+ + D-Tagatose 1,6-biphosphate in the cytosol. Phosphofructokinase (EC 2.7.1.11), encoded by ((WP_003327237.1 or BATR722_RS02960) and unknown gene) or BATR722_RS15420 or (BATR722_RS14810 or BATR722_RS07775 or WP_003328098.1 or BATR722_RS14805) or ispE [WP_003328587.1] or (WP_003326406.1 or BATR722_RS00285).

Genes: WP_003325267.1, BATR722_RS05170, licH, BATR722_RS06790, WP_003326257.1, BATR722_RS00080, BATR722_RS13805, BATR722_RS15670, BATR722_RS11135, WP_003327219.1, WP_003327856.1, WP_003327930.1, BATR722_RS16775, WP_003326009.1, WP_003326441.1, BATR722_RS14080, WP_003327962.1, BATR722_RS00425, WP_003326192.1, WP_003328354.1, BATR722_RS10340, BATR722_RS10635, 723892.3.905_3.peg, 723892.3.169_5.peg, 723892.3.172_10.peg, 723892.3.3034_9.peg, WP_003327237.1, BATR722_RS02960, BATR722_RS00285, WP_003326406.1, WP_003327640.1, BATR722_RS12790, AAHT65_RS01490, 723892.3.910_11.peg, 723892.3.2698_12.peg, 723892.3.2998_12.peg, 723892.3.3267_15.peg, WP_003324902.1, BATR722_RS16270, WP_003324903.1, BATR722_RS16265, BATR722_RS08785, WP_003325412.1, BATR722_RS06575, WP_003328025.1, BATR722_RS02855, BATR722_RS11335, BATR722_RS08385, BATR722_RS02850, BATR722_RS11340, WP_003324919.1, BATR722_RS16190, 723892.3.3285_22.peg, BATR722_RS15420, BATR722_RS14810, BATR722_RS07775, WP_003328098.1, BATR722_RS14805, ispE, 723892.3.2734_27.peg, 723892.3.908_30.peg, 723892.3.906_34.peg, BATR722_RS17750, WP_003327830.1, 723892.3.3284_36.peg, 723892.3.907_45.peg